Streptomycin biosynthesis in an organism or community that the file does not name
Subsystem of TBE6-bin-02_model_KBase_model (celawson87/reverseEcology), a genome-scale metabolic model of an organism or community that the file does not name. It holds 7 reactions and 10 genes.
The model file names no subsystems; reactions are grouped by the subsystem or pathway that their identifiers have in BiGG, VMH, KEGG or MetaCyc, so a group may be only a fragment of its pathway.

- Glucose-1-phosphate + TTP ⇌ PPi + dTDPglucose in the cytosol_0. dTTP:alpha-D-glucose-1-phosphate thymidylyltransferase (EC 2.7.7.24), encoded by TBE6-bin-02.genome.CDS.4637.
- dTDPglucose → H2O + dTDP-4-oxo-6-deoxy-D-glucose in the cytosol_0. dTDPglucose 4,6-hydro-lyase (EC 4.2.1.46), encoded by TBE6-bin-02.genome.CDS.4640.
- dTDP-4-oxo-6-deoxy-D-glucose ⇌ dTDP-4-oxo-L-rhamnose in the cytosol_0. dTDP-4-dehydro-6-deoxy-D-glucose 3,5-epimerase (EC 5.1.3.13), encoded by TBE6-bin-02.genome.CDS.4638.
- NADP + dTDP-rhamnose ⇌ NADPH + H+ + dTDP-4-oxo-L-rhamnose in the cytosol_0. dTDP-6-deoxy-L-mannose:NADP+ 4-oxidoreductase (EC 1.1.1.133), encoded by ((TBE6-bin-02.genome.CDS.5749 or TBE6-bin-02.genome.CDS.4639)) or ((TBE6-bin-02.genome.CDS.4639 or TBE6-bin-02.genome.CDS.5749)).
- H2O + Inositol 3-phosphate → Phosphate + L-Inositol in the cytosol_0. 1D myo Inositol 3 phosphate phosphohydrolase (EC 3.1.3.25), encoded by TBE6-bin-02.genome.CDS.3403 or TBE6-bin-02.genome.CDS.5244.
- NAD + L-Inositol ⇌ NADH + H+ + 2-Inosose in the cytosol_0. myo-Inositol:NAD+ 2-oxidoreductase (EC 1.1.1.18), encoded by TBE6-bin-02.genome.CDS.3394.
- ATP + D-Glucose ⇌ ADP + H+ + D-glucose-6-phosphate in the cytosol_0. ATP:D-glucose 6-phosphotransferase (EC 2.7.1.1, 2.7.1.2), encoded by TBE6-bin-02.genome.CDS.5798 or TBE6-bin-02.genome.CDS.5403.

Genes: TBE6-bin-02.genome.CDS.4638, TBE6-bin-02.genome.CDS.4640, TBE6-bin-02.genome.CDS.3394, TBE6-bin-02.genome.CDS.4637, TBE6-bin-02.genome.CDS.3403, TBE6-bin-02.genome.CDS.5244, TBE6-bin-02.genome.CDS.5798, TBE6-bin-02.genome.CDS.5403, TBE6-bin-02.genome.CDS.5749, TBE6-bin-02.genome.CDS.4639